# Cardiolipin Biosynthesis CL(18:2(9Z,12Z)/18:2(9Z,12Z)/18:0/16:0) (PW301114)

Organism: Mus musculus
Category: Metabolic
Propagated by homology from PW219341

## Summary
Cardiolipin (CL) is an important component of the inner mitochondrial membrane where it constitutes about 20% of the total lipid composition. It is essential for the optimal function of numerous enzymes that are involved in mitochondrial energy metabolism (Wikipedia). Cardiolipin biosynthesis occurs mainly in the mitochondria, but there also exists an alternative synthesis route for CDP-diacylglycerol that takes place in the endoplasmic reticulum. This second route may supplement this pathway. All membrane-localized enzymes are coloured dark green in the image. First, dihydroxyacetone phosphate (or glycerone phosphate) from glycolysis is used by the cytosolic enzyme glycerol-3-phosphate dehydrogenase [NAD(+)] to synthesize sn-glycerol 3-phosphate. Second, the mitochondrial outer membrane enzyme glycerol-3-phosphate acyltransferase esterifies an acyl-group to the sn-1 position of sn-glycerol 3-phosphate to form 1-acyl-sn-glycerol 3-phosphate (lysophosphatidic acid or LPA). Third, the enzyme 1-acyl-sn-glycerol-3-phosphate acyltransferase converts LPA into phosphatidic acid (PA or 1,2-diacyl-sn-glycerol 3-phosphate) by esterifying an acyl-group to the sn-2 position of the glycerol backbone. PA is then transferred to the inner mitochondrial membrane to continue cardiolipin synthesis. Fourth, magnesium-dependent phosphatidate cytidylyltransferase catalyzes the conversion of PA into CDP-diacylglycerol. Fifth, CDP-diacylglycerol--glycerol-3-phosphate 3-phosphatidyltransferase synthesizes phosphatidylglycerophosphate (PGP). Sixth, phosphatidylglycerophosphatase and protein-tyrosine phosphatase dephosphorylates PGP to form phosphatidylglycerol (PG). Last, cardiolipin synthase catalyzes the synthesis of cardiolipin by transferring a phosphatidyl group from a second CDP-diacylglycerol to PG. It requires a divalent metal cation cofactor.

## Reactions among these elements
1. Dihydroxyacetone phosphate + NADH => Glycerol 3-phosphate + NAD; catalyst: Glycerol-3-phosphate dehydrogenase [NAD(+)], cytoplasmic (Gpd1)
2. Linoleoyl-CoA + Glycerol 3-phosphate => Coenzyme A + LysoPA(18:2(9Z,12Z)/0:0); catalyst: Glycerol-3-phosphate acyltransferase (Gpam), glycerol-3-phosphate acyltransferase
3. LysoPA(18:2(9Z,12Z)/0:0) + Linoleoyl-CoA => PA(18:2(9Z,12Z)/18:2(9Z,12Z)) + Coenzyme A; catalyst: 1-Acyl-sn-glycerol-3-phosphate acyltransferase epsilon (Agpat5)
4. Cytidine triphosphate + PA(18:2(9Z,12Z)/18:2(9Z,12Z)) => Pyrophosphate + CDP-DG(18:2(9Z,12Z)/18:2(9Z,12Z)); catalyst: Phosphatidate cytidylyltransferase 2 (Cds2)
5. CDP-DG(18:2(9Z,12Z)/18:2(9Z,12Z)) + Glycerol 3-phosphate => PGP(18:2(9Z,12Z)/18:2(9Z,12Z)) + Cytidine monophosphate; catalyst: CDP-diacylglycerol--glycerol-3-phosphate 3-phosphatidyltransferase, mitochondrial (Pgs1)

## Proteins
Glycerol-3-phosphate dehydrogenase [NAD(+)], cytoplasmic (Gpd1, P13707); Glycerol-3-phosphate dehydrogenase [NAD(+)], cytoplasmic (Gpd1, Q5DTS5); 1-Acyl-sn-glycerol-3-phosphate acyltransferase epsilon (Agpat5, Q9D1E8); 1-acyl-sn-glycerol-3-phosphate acyltransferase epsilon (Agpat5, Q8CGN6); Phosphatidate cytidylyltransferase 2 (Cds2, Q99L43); Phosphatidate cytidylyltransferase 2 (Cds2, Q6NSU1); CDP-diacylglycerol--glycerol-3-phosphate 3-phosphatidyltransferase, mitochondrial (Pgs1, Q8BHF7); CDP-diacylglycerol--glycerol-3-phosphate 3-phosphatidyltransferase, mitochondrial (Pgs1, Q8R4R7); Phosphatidylglycerophosphatase and protein-tyrosine phosphatase 1 (Ptpmt1, Q66GT5); Phosphatidylglycerophosphatase and protein-tyrosine phosphatase 1 (Ptpmt1, Q9D622); Glycerol-3-phosphate acyltransferase; Cardiolipin synthase

## Genes in the diagram
Gpam, Crls1

## Metabolites
CDP-DG(18:0/16:0); CDP-DG(18:2(9Z,12Z)/18:2(9Z,12Z)); Coenzyme A; Cytidine monophosphate; Cytidine triphosphate; Dihydroxyacetone phosphate; Glycerol 3-phosphate; Hydrogen Ion; Linoleoyl-CoA; LysoPA(18:2(9Z,12Z)/0:0); NAD; NADH; PA(18:2(9Z,12Z)/18:2(9Z,12Z)); PG(16:0/16:0); PGP(18:2(9Z,12Z)/18:2(9Z,12Z)); Phosphate; Pyrophosphate; Water